Pentose and glucuronate interconversions in Streptantibioticus cattleyicolor NRRL 8057 = DSM 46488
Subsystem of KBase model GCF_000240165.1, a genome-scale metabolic model of Streptantibioticus cattleyicolor NRRL 8057 = DSM 46488. It holds 9 reactions and 11 genes.
The model file names no subsystems; reactions are grouped by the subsystem or pathway that their identifiers have in BiGG, VMH, KEGG or MetaCyc, so a group may be only a fragment of its pathway.

reaction | equation | compartment | EC | gene rule | PMID
ATP:D-ribulose 5-phosphotransferase | ATP + D-Ribulose <=> ADP + H+ + D-Ribulose5-phosphate | cytosol | 2.7.1.16, 2.7.1.47 | SCATT_RS30185 | -
D-xylose aldose-ketose-isomerase | Xylose <=> D-Lyxulose | cytosol | 5.3.1.5 | SCATT_RS00440 | -
ATP:D-xylulose 5-phosphotransferase | ATP + D-Lyxulose <=> ADP + H+ + D-Xylulose5-phosphate | cytosol | 2.7.1.17 | SCATT_RS07105 and SCATT_RS00445 | -
L-ribulose-5-phosphate 4-epimerase | L-ribulose-5-phosphate <=> D-Xylulose5-phosphate | cytosol | 5.1.3.4 | SCATT_RS30180 | -
UTP:alpha-D-glucose-1-phosphate uridylyltransferase | UTP + Glucose-1-phosphate <=> PPi + UDP-glucose | cytosol | 2.7.7.9 | SCATT_RS10240 and SCATT_RS27420 | -
2,5-dioxopentanoate:NADP+ 5-oxidoreductase | H2O + NADP + 2,5-Dioxopentanoate => NADPH + 2-Oxoglutarate + 2 H+ | cytosol | 1.2.1.26, 1.2.1.3 | SCATT_RS04905 | -
L-Arabitol:NADP+ 1-oxidoreductase | NADP + L-Lyxitol <=> NADPH + H+ + L-Arabinose | cytosol | 1.1.1.21 | SCATT_RS23210 and SCATT_RS32195 | -
L-Arabinose aldose-ketose-isomerase | L-Arabinose <=> L-Ribulose | cytosol | 5.3.1.4 | SCATT_RS30175 | -
ATP:L-ribulose 5-phosphotransferase | ATP + L-Ribulose <=> ADP + H+ + L-ribulose-5-phosphate | cytosol | 2.7.1.16 | SCATT_RS30185 | -